A KEGG organism pathway
Organism: Streptomyces sp. ICC4 (Prokaryotes > Bacteria > Actinomycetota > Streptomyces)
The steps and any description are KEGG's general ones. This genome's genes are matched to them by orthology.
Only part of this genome's gene assignments is listed here.

Reaction sequence 1
1. L-Methionine => S-Adenosyl-L-methionine. Orthophosphate + Diphosphate + S-Adenosyl-L-methionine <=> ATP + L-Methionine + H2O (R00177, EC 2.5.1.6). Catalysed by S-adenosylmethionine synthetase: DRB89_06155, DRB89_35060.
2. S-Adenosyl-L-methionine => S-Adenosyl-L-homocysteine. S-Adenosyl-L-methionine + DNA cytosine <=> S-Adenosyl-L-homocysteine + 5-Methylcytosine in DNA (R04858, EC 2.1.1.37). Catalysed by DNA (cytosine-5)-methyltransferase 1: DRB89_12485, DRB89_41360.
3. S-Adenosyl-L-homocysteine => L-Homocysteine. S-Adenosyl-L-homocysteine + H2O <=> Adenosine + L-Homocysteine (R00192, EC 3.13.2.1). Catalysed by adenosylhomocysteinase: DRB89_20035, DRB89_23515, DRB89_24905.
4. L-Serine + L-Homocysteine => L-Cystathionine. L-Serine + L-Homocysteine <=> L-Cystathionine + H2O (R01290, EC 4.2.1.22). Catalysed by cystathionine beta-synthase: DRB89_30800.

Reaction sequence 2
1. L-Serine <=> O-Acetyl-L-serine. L-Serine + Acetyl-CoA <=> O-Acetyl-L-serine + CoA (R00586, EC 2.3.1.30). Catalysed by serine O-acetyltransferase: DRB89_16120.
2. O-Acetyl-L-serine + Hydrogen sulfide => L-Cysteine. O-Acetyl-L-serine + Hydrogen sulfide <=> L-Cysteine + Acetate (R00897, EC 2.5.1.47). Catalysed by cysteine synthase: DRB89_12635, DRB89_16115.

Reaction sequence 3 (genes listed for only part of it)
1. L-Aspartate => 4-Phospho-L-aspartate. ATP + L-Aspartate <=> ADP + 4-Phospho-L-aspartate (R00480, EC 2.7.2.4). Catalysed by aspartate kinase: DRB89_29730.
2. 4-Phospho-L-aspartate => L-Aspartate 4-semialdehyde. L-Aspartate 4-semialdehyde + Orthophosphate + NADP+ <=> 4-Phospho-L-aspartate + NADPH + H+ (R02291, EC 1.2.1.11). Catalysed by aspartate-semialdehyde dehydrogenase: DRB89_13130, DRB89_29725.
3. L-Aspartate 4-semialdehyde <=> L-Homoserine. L-Homoserine + NAD+ <=> L-Aspartate 4-semialdehyde + NADH + H+ (R01773, EC 1.1.1.3). Catalysed by homoserine dehydrogenase: DRB89_01575. Alternatively: L-Homoserine + NADP+ <=> L-Aspartate 4-semialdehyde + NADPH + H+ (R01775, EC 1.1.1.3). Catalysed by homoserine dehydrogenase: DRB89_01575.
4. L-Homoserine <=> O-Succinyl-L-homoserine. Reaction R01777.
5. O-Succinyl-L-homoserine => L-Cystathionine. O-Succinyl-L-homoserine + L-Cysteine <=> L-Cystathionine + Succinate (R03260, EC 2.5.1.48). Catalysed by cystathionine gamma-synthase: DRB89_18255.
6. From the product of step 3: L-Homoserine => O-Phospho-L-homoserine. ATP + L-Homoserine <=> ADP + O-Phospho-L-homoserine (R01771, EC 2.7.1.39). Catalysed by homoserine kinase: DRB89_01560.
7. O-Phospho-L-homoserine => L-Cystathionine. Reaction R13363.
8. L-Cystathionine => L-Homocysteine. Reaction R01286.
9. L-Homocysteine => L-Methionine. Reaction R00946 or R04405.

Further reactions
* S-Adenosylmethioninamine => 5'-Methylthioadenosine. S-Adenosylmethioninamine + Putrescine <=> 5'-Methylthioadenosine + Spermidine (R01920, EC 2.5.1.16). Catalysed by spermidine synthase: DRB89_03695.
* 5'-Methylthioadenosine => S-Methyl-5-thio-D-ribose 1-phosphate. 5'-Methylthioadenosine + Orthophosphate <=> Adenine + S-Methyl-5-thio-D-ribose 1-phosphate (R01402, EC 2.4.2.28). Catalysed by 5'-methylthioadenosine phosphorylase: DRB89_23750; purine-nucleoside/S-methyl-5'-thioadenosine phosphorylase / adenosine deaminase: pgeF (DRB89_16410).
* L-Cystathionine <=> L-Cysteine. L-Cystathionine + H2O <=> L-Cysteine + Ammonia + 2-Oxobutanoate (R01001, EC 4.4.1.1). Catalysed by cystathionine gamma-lyase: DRB89_04960.
* L-Methionine => Methanethiol. L-Methionine + H2O <=> Methanethiol + Ammonia + 2-Oxobutanoate (R00654, EC 4.4.1.11). Catalysed by methionine-gamma-lyase: DRB89_11695.
* 5'-Methylthioadenosine => 5'-S-Methyl-5'-thioinosine. 5'-Methylthioadenosine + H2O <=> 5'-S-Methyl-5'-thioinosine + Ammonia (R09660, EC 3.5.4.31). Catalysed by 5-methylthioadenosine/S-adenosylhomocysteine deaminase: DRB89_26850.
* L-Homocysteine => L-Methionine. S-Methyl-L-methionine + L-Homocysteine <=> 2 L-Methionine (R11063, EC 2.1.1.10). Catalysed by homocysteine S-methyltransferase: DRB89_28635.
* S-Inosyl-L-homocysteine => S-Adenosyl-L-homocysteine. S-Adenosyl-L-homocysteine + H2O <=> S-Inosyl-L-homocysteine + Ammonia (R00193, EC 3.5.4.28). Catalysed by 5-methylthioadenosine/S-adenosylhomocysteine deaminase: DRB89_26850.
* O-Acetyl-L-homoserine => L-Homocysteine. O-Acetyl-L-homoserine + Thiosulfate + Thioredoxin + H+ <=> L-Homocysteine + Sulfite + Thioredoxin disulfide + Acetate (R02026). Catalysed by cystathionine gamma-synthase: DRB89_18255.
* O-Acetyl-L-homoserine => L-Cystathionine. O-Acetyl-L-homoserine + L-Cysteine <=> L-Cystathionine + Acetate (R03217, EC 2.5.1.48). Catalysed by cystathionine gamma-synthase: DRB89_18255.
* O-Succinyl-L-homoserine => 2-Oxobutanoate. O-Succinyl-L-homoserine + H2O <=> 2-Oxobutanoate + Succinate + Ammonia (R00999, EC 2.5.1.48). Catalysed by cystathionine gamma-synthase: DRB89_18255.
* 2-Oxobutanoate <=> (S)-2-Aminobutanoate. (S)-2-Aminobutanoate + 2-Oxoglutarate <=> 2-Oxobutanoate + L-Glutamate (R10991, EC 2.6.1.42). Catalysed by branched-chain amino acid aminotransferase: DRB89_05440, DRB89_18460, DRB89_24790.
* (S)-2-Aminobutanoate => gamma-L-Glutamyl-L-2-aminobutyrate. ATP + L-Glutamate + (S)-2-Aminobutanoate <=> ADP + Orthophosphate + gamma-L-Glutamyl-L-2-aminobutyrate (R10993, EC 6.3.2.2). Catalysed by glutamate---cysteine ligase: egtA (DRB89_35590).
* O-Succinyl-L-homoserine => L-Homocysteine. O-Succinyl-L-homoserine + Hydrogen sulfide <=> L-Homocysteine + Succinate (R01288, EC 2.5.1.48). Catalysed by cystathionine gamma-synthase: DRB89_18255.
* L-Cysteine <=> Pyruvate. L-Cysteine + H2O <=> Hydrogen sulfide + Pyruvate + Ammonia (R00782, EC 4.4.1.1). Catalysed by cystathionine gamma-lyase: DRB89_04960.
* 3-Sulfino-L-alanine <=> L-Alanine + Sulfur dioxide (R00863, EC 4.1.1.12). Catalysed by aspartate 4-decarboxylase: DRB89_41800.
* 3-Sulfino-L-alanine => 3-Sulfinylpyruvate. 3-Sulfino-L-alanine + 2-Oxoglutarate <=> 3-Sulfinylpyruvate + L-Glutamate (R02619, EC 2.6.1.1). Catalysed by aspartate aminotransferase: DRB89_21690.
* Mercaptopyruvate => Pyruvate. Mercaptopyruvate + Thioredoxin <=> Hydrogen sulfide + Pyruvate + Thioredoxin disulfide (R03105, EC 2.8.1.2). Catalysed by thiosulfate/3-mercaptopyruvate sulfurtransferase: DRB89_10940, DRB89_37950, DRB89_38255.
* L-Cysteine <=> Mercaptopyruvate. L-Cysteine + 2-Oxoglutarate <=> Mercaptopyruvate + Glutamate (R00896, EC 2.6.1.1). Catalysed by aspartate aminotransferase: DRB89_21690.
* L-Cysteate <=> 3-Sulfopyruvate. L-Cysteate + 2-Oxoglutarate <=> 3-Sulfopyruvate + L-Glutamate (R02433, EC 2.6.1.1). Catalysed by aspartate aminotransferase: DRB89_21690.
* L-Cysteine <=> D-Cysteine (R00903, EC 5.1.1.10). Catalysed by amino-acid racemase: DRB89_04765.
* L-Cystine => Thiocysteine. L-Cystine + H2O <=> Pyruvate + Ammonia + Thiocysteine (R02408, EC 4.4.1.1). Catalysed by cystathionine gamma-lyase: DRB89_04960.
* L-Serine => Dehydroalanine. L-Serine <=> Dehydroalanine + H2O (R00590, EC 4.3.1.17). Catalysed by L-serine dehydratase: DRB89_09185.
* O-Phospho-L-serine <=> 3-Phosphonooxypyruvate. O-Phospho-L-serine + 2-Oxoglutarate <=> 3-Phosphonooxypyruvate + L-Glutamate (R04173, EC 2.6.1.52). Catalysed by phosphoserine aminotransferase: serC (DRB89_19855).
* 3-Phosphonooxypyruvate <=> 3-Phospho-D-glycerate. 3-Phospho-D-glycerate + NAD+ <=> 3-Phosphonooxypyruvate + NADH + H+ (R01513, EC 1.1.1.95). Catalysed by D-3-phosphoglycerate dehydrogenase / 2-oxoglutarate reductase: DRB89_05505.
* O-Phospho-L-serine => L-Cysteine. O-Phospho-L-serine + Hydrogen sulfide <=> L-Cysteine + Orthophosphate (R07274, EC 2.5.1.47). Catalysed by cysteine synthase: DRB89_12635, DRB89_16115.
* O-Phospho-L-serine => S-Sulfo-L-cysteine. O-Phospho-L-serine + Thiosulfate <=> S-Sulfo-L-cysteine + Orthophosphate (R12092, EC 2.8.5.1). Catalysed by S-sulfo-L-cysteine synthase (3-phospho-L-serine-dependent): DRB89_22225, DRB89_24150, DRB89_27900.
* (2R)-3-Sulfolactate <=> 3-Sulfopyruvate. (2R)-3-Sulfolactate + NAD+ <=> 3-Sulfopyruvate + NADH + H+ (R07136, EC 1.1.1.37). Catalysed by malate dehydrogenase: DRB89_09420.

This pathway is Cysteine and methionine metabolism - Streptomyces sp. ICC4.
KEGG pathway stic00270
Class: Metabolism > Amino acid metabolism

Modules complete in this genome
* Cysteine biosynthesis, serine => cysteine (M00021)
* Methionine degradation (M00035)
* Cysteine biosynthesis, homocysteine + serine => cysteine (M00338)
